Starch and sucrose metabolism in Streptococcus suis BM407
Subsystem of KBase model GCF_000026745.1, a genome-scale metabolic model of Streptococcus suis BM407. It holds 8 reactions and 8 genes.
The model file names no subsystems; reactions are grouped by the subsystem or pathway that their identifiers have in BiGG, VMH, KEGG or MetaCyc, so a group may be only a fragment of its pathway.

1. cellobiose glucohydrolase (rxn00020_c0), EC 3.2.1.21
   H2O + CELB → 2 beta-D-Glucose  (cytosol)
   Genes: SSUBM407_RS00990 and SSUBM407_RS10255 and SSUBM407_RS09940 and SSUBM407_RS10245

2. alpha,alpha-Trehalose-6-phosphate phosphoglucohydrolase (rxn00606_c0), EC 3.2.1.122, 3.2.1.93
   H2O + Trehalose 6-phosphate ⇌ D-Glucose + D-glucose-6-phosphate  (cytosol)
   Genes: treC

3. Amylomaltase (maltotetraose) (rxn08127_c0), EC 2.4.1.25, 2.4.1.8, 3.2.1.20
   Maltose + Maltotetraose ⇌ D-Glucose + Maltopentaose  (cytosol)
   Genes: malQ and malQ

4. Amylomaltase (maltopentaose) (rxn08128_c0), EC 2.4.1.25, 2.4.1.8, 3.2.1.20
   Maltose + Maltopentaose ⇌ D-Glucose + Maltohexaose  (cytosol)
   Genes: malQ and malQ

5. Amylomaltase (maltotriose) (rxn08126_c0), EC 2.4.1.25, 2.4.1.8, 3.2.1.20
   Maltose + Amylotriose ⇌ D-Glucose + Maltotetraose  (cytosol)
   Genes: malQ and malQ

6. cellobiose glucohydrolase (rxn00222_c0), EC 3.2.1.21, 3.2.1.74
   H2O + CELB → 2 D-Glucose  (cytosol)
   Genes: SSUBM407_RS00990 and SSUBM407_RS10255 and SSUBM407_RS09940 and SSUBM407_RS10245

7. sucrose:phosphate alpha-D-glucosyltransferase (rxn00577_c0), EC 2.4.1.7
   Phosphate + Sucrose ⇌ D-Fructose + Glucose-1-phosphate  (cytosol)
   Genes: gtfA

8. ATP:alpha-D-glucose-1-phosphate adenylyltransferase (rxn00695_c0), EC 2.7.7.27
   ATP + Glucose-1-phosphate ⇌ PPi + ADPglucose  (cytosol)
   Genes: SSUBM407_RS04800

Genes: malQ, SSUBM407_RS04800, SSUBM407_RS00990, SSUBM407_RS10255, SSUBM407_RS09940, SSUBM407_RS10245, treC, gtfA